Glycine and Serine Metabolism in Pseudomonas putida KT2440
Subsystem of CA1 (SystemsBioinformatics/pub-data), a genome-scale metabolic model of Pseudomonas putida KT2440. It holds 11 reactions and 24 genes.
The model file names no subsystems; reactions are grouped by the subsystem or pathway that their identifiers have in BiGG, VMH, KEGG or MetaCyc, so a group may be only a fragment of its pathway.

reaction | equation | compartment | EC | gene rule | PMID
Alanine glyoxylate aminotransferase  irreversible | L-Alanine + Glyoxylate ⇌ Pyruvate + Glycine | cytosol | 2.6.1.44 | PP_2209 | -
Glycine hydroxymethyltransferase, reversible | L-Serine + 5,6,7,8-Tetrahydrofolate ⇌ H2O + Glycine + 5,10-Methylenetetrahydrofolate | cytosol | 2.1.2.1 | PP_0322 or PP_0671 | -
Glycine C-acetyltransferase | Acetyl-CoA + Glycine ⇌ CoA + L-2-Amino-3-oxobutanoate | cytosol | 2.3.1.37 | - | -
D-serine dehydrogenase | NADP+ + D-Serine ⇌ H+ + NADPH + 2-Aminomalonate semialdehyde | cytosol | - | PP_4862 | -
L-serine dehydrogenase | NADP+ + L-Serine ⇌ H+ + NADPH + 2-Aminomalonate semialdehyde | cytosol | 1.1.1.276 | PP_1274 or PP_4862 | -
Glycerate kinase | ATP + (R)-Glycerate → ADP + H+ + D-Glycerate 2-phosphate | cytosol | 2.7.1.31 | PP_4300 | -
Phosphoglycerate dehydrogenase | NAD+ + 3-Phospho-D-glycerate → H+ + NADH + 3-Phosphohydroxypyruvate | cytosol | 1.1.1.95 | PP_2533 or PP_4316 or PP_5155 | -
Phosphoserine transaminase | L-Glutamate + 3-Phosphohydroxypyruvate → 2-Oxoglutarate + O-Phospho-L-serine | cytosol | 2.6.1.52 | PP_1768 | -
Phosphoserine phosphatase (L-serine) | H2O + O-Phospho-L-serine → Phosphate + L-Serine | cytosol | 3.1.3.3 | PP_0259 or PP_4909 or PP_5147 | -
L-serine deaminase | L-Serine → Ammonium + Pyruvate | cytosol | 4.3.1.19 | PP_0297 or PP_0987 or PP_2930 or PP_3144 or PP_4430 | -
Sarcosine oxidase | H2O + O2 + Sarcosine → Hydrogen peroxide + Formaldehyde + Glycine | cytosol | 1.5.3.1 | PP_0612 or PP_3775 or (PP_0323 and PP_0324 and PP_0325 and PP_0326) | -